One subsystem of UO_31 (SysBioChalmers/EnzymeConstrained_humanModels), a genome-scale metabolic model of Homo sapiens: 43 reactions and 42 genes.

- AKG + valine => 3-methyl-2-oxobutyrate + glutamate in the cytosol. HMR_3747 (EC 2.6.1.42), encoded by BCAT1.
- 3-methyl-2-oxobutyrate + H+ + NADH <=> NAD+ + 2-Hydroxy-Isovalerate in the cytosol. Formation of 2-Hydroxy-Isovalerate (EC 1.1.1.27), encoded by (LDHB and LDHA) or LDHB or LDHA or UEVLD. PMID 1429566.
- AKG + isoleucine => 2-oxo-3-methylvalerate + glutamate in the cytosol. HMR_3777 (EC 2.6.1.42), encoded by BCAT1.
- 2-oxo-3-methylvalerate + H+ + NADH <=> NAD+ + 2-Hydroxy-3-Methyl-Valerate in the cytosol. Formation of 2-Hydroxy-3-Methyl-Valerate (EC 1.1.1.27), encoded by (LDHB and LDHA) or LDHB or LDHA or UEVLD. PMID 1429566.
- 2-methyl-3-oxopropanoate + H2O + NAD+ => 2 H+ + methylmalonate + NADH in the cytosol. HMR_4797 (EC 1.2.1.3), encoded by ALDH3A2 or ALDH2 or ALDH1B1 or ALDH9A1 or ALDH7A1. PMID 10947204, 10989432, 1527093, 16683190, 8120000, 8155713, 8634152, 9787093.
- AKG + leucine => 4-methyl-2-oxopentanoate + glutamate in the cytosol. HMR_6923 (EC 2.6.1.42, 2.6.1.6), encoded by BCAT1.
- 4-methyl-2-oxopentanoate + O2 => beta-hydroxy-beta-methylbutyrate + CO2 in the cytosol. HMR_6924 (EC 1.13.11.-), encoded by ALOXE3. PMID 11027593.
- 3-methylcrotonyl-CoA + ubiquinol <=> isovaleryl-CoA + ubiquinone in the mitochondria. HMR_3769 (EC 1.3.8.4), encoded by IVD. PMID 3597357, 9214289.
- 3-methylcrotonyl-CoA + ATP + HCO3- => 3-methylglutaconyl-CoA + ADP + H+ + Pi in the mitochondria. HMR_3773 (EC 6.4.1.4), encoded by MCCC1 and MCCC2. PMID 11401427.
- 3-methylglutaconyl-CoA + H2O <=> HMG-CoA in the mitochondria. HMR_3775 (EC 4.2.1.18), encoded by AUH. PMID 3071703.
- 2-methyl-3-oxopropanoate + H2O + O2 => H+ + H2O2 + methylmalonate in the cytosol. HMR_3790 (EC 1.2.3.1), encoded by AOX1. PMID 11569919, 16143537.
- 2-methylacetoacetyl-CoA + CoA => acetyl-CoA + propanoyl-CoA in the mitochondria. HMR_3206 (EC 2.3.1.16), encoded by HADHA and HADHB and ACAA2. PMID 10064897, 1121274, 15043762, 2575092, 6378901, 7958339.
- ATP + HCO3- + propanoyl-CoA => ADP + H+ + methylmalonyl-CoA + Pi in the mitochondria. HMR_3208 (EC 6.4.1.3), encoded by PCCB and PCCA. PMID 2740237, 6765947.
- methylmalonyl-CoA => (R)-methylmalonyl-CoA in the mitochondria. HMR_3213 (EC 5.1.99.1), encoded by MCEE. PMID 11481338, 2862845, 3071715, 13934211.
- (R)-methylmalonyl-CoA => succinyl-CoA in the mitochondria. HMR_3215 (EC 5.4.99.2), encoded by MMUT. PMID 2453061, 6124211, 9285782.
- H+ + methylmalonyl-CoA => CO2 + propanoyl-CoA in the mitochondria. HMR_8787 (EC 4.1.1.9), encoded by MLYCD.
- propanoyl-CoA + ubiquinone => acrylyl-CoA + ubiquinol in the mitochondria. HMR_3211 (EC 1.3.8.7), encoded by ACADM. PMID 10502673, 3597357, 4062874.
- AMP + H+ + propanoyl-CoA <=> CoA + propinol adenylate in the mitochondria. HMR_3796 (EC 6.2.1.1, 6.2.1.17), encoded by ACSS3 or ACSS2 or ACSS1. PMID 10843999, 1924964, 2009071, 2884217, 7341659.
- AKG + valine => 3-methyl-2-oxobutyrate + glutamate in the mitochondria. HMR_3744 (EC 2.6.1.42), encoded by BCAT2. PMID 12234469, 12504794, 8938168, 9681479, 974100.
- 3-methyl-2-oxobutyrate + CoA + NAD+ => CO2 + isobutyryl-CoA + NADH in the mitochondria. HMR_3748 (EC 1.2.1.25), encoded by BCKDHB and TMEM91 and BCKDHA.
- CoA + S-(2-methylpropanoyl)-dihydrolipoamide <=> dihydrolipoamide + isobutyryl-CoA in the mitochondria. HMR_6417 (EC 2.3.1.168), encoded by DBT. PMID 9665099, 2699399.
- isobutyryl-CoA + ubiquinone => methacrylyl-CoA + ubiquinol in the mitochondria. HMR_3751 (EC 1.3.8.1, 1.3.99.12), encoded by ACADS or ACADSB. PMID 12855692, 6401712, 6874697, 3597357.
- H2O + methacrylyl-CoA => 3-hydroxyisobutyryl-CoA in the mitochondria. HMR_3753 (EC 4.2.1.17), encoded by HADHA and EHHADH and ECHS1. PMID 10671535, 12467702.
- 3-hydroxyisobutyryl-CoA + H2O => 3-hydroxyisobutyrate + CoA + H+ in the mitochondria. HMR_3755 (EC 3.1.2.4), encoded by HIBCH. PMID 11580916, 8188708.
- 3-hydroxyisobutyrate + NAD+ => 2-methyl-3-oxopropanoate + H+ + NADH in the mitochondria. HMR_3757 (EC 1.1.1.31, 1.1.1.35), encoded by HSD17B10 or HIBADH or HADH. PMID 10329704, 10989433, 16466957, 16794601, 6773478, 8313870, 8687463.
- 2-methyl-3-oxopropanoate + CoA + NAD+ => (R)-methylmalonyl-CoA + H+ + NADH in the mitochondria. HMR_3761 (EC 1.2.1.18), encoded by ALDH6A1. PMID 10989432, 2768248.
- 2-methyl-3-oxopropanoate + CoA + NAD+ => CO2 + NADH + propanoyl-CoA in the mitochondria. HMR_3795 (EC 1.2.1.27), encoded by ALDH6A1. PMID 10989432, 1527093, 2768248, 8120000.
- 2-methyl-3-oxopropanoate + glutamate <=> AKG + L-3-amino-isobutanoate in the mitochondria. HMR_8088 (EC 2.6.1.22), encoded by ABAT.
- AKG + isoleucine => 2-oxo-3-methylvalerate + glutamate in the mitochondria. HMR_3778 (EC 2.6.1.42), encoded by BCAT2. PMID 12234469, 12504794, 8938168, 9681479, 974100.
- 2-oxo-3-methylvalerate + H+ + lipoamide => CO2 + S-(2-methylbutanoyl)-dihydrolipoamide in the mitochondria. HMR_6419 (EC 1.2.4.4), encoded by BCKDHB and TMEM91 and BCKDHA. PMID 11839747, 12387880, 15576032.
- CoA + S-(2-methylbutanoyl)-dihydrolipoamide => 2-methylbutyryl-CoA + dihydrolipoamide in the mitochondria. HMR_6420 (EC 2.3.1.168), encoded by DBT. PMID 1943690.
- 2-methylbutyryl-CoA + ubiquinone <=> tiglyl-CoA + ubiquinol in the mitochondria. HMR_3783 (EC 1.3.8.1, 1.3.99.12), encoded by ACADS or ACADSB. PMID 6401712.
- H2O + tiglyl-CoA => (S)-3-hydroxy-2-methylbutyryl-CoA in the mitochondria. HMR_3785 (EC 4.2.1.17), encoded by HADHA and EHHADH and ECHS1. PMID 10671535, 12467702.
- (S)-3-hydroxy-2-methylbutyryl-CoA + NAD+ <=> 2-methylacetoacetyl-CoA + H+ + NADH in the mitochondria. HMR_3823 (EC 1.1.1.178, 1.1.1.35), encoded by HSD17B10 or HADH. PMID 10329704, 7639524, 8687463.
- 2-oxo-3-methylvalerate + CoA + NAD+ => 2-methylbutyryl-CoA + CO2 + NADH in the mitochondria. HMR_3780 (EC 1.2.1.25), encoded by BCKDHB and TMEM91 and BCKDHA.
- 2-methyl-3-oxopropanoate + glutamate <=> AKG + D-3-amino-isobutanoate in the mitochondria. HMR_3792 (EC 2.6.1.22, 2.6.1.40), encoded by ABAT. PMID 5773299.
- AKG + leucine => 4-methyl-2-oxopentanoate + glutamate in the mitochondria. HMR_3765 (EC 2.6.1.42, 2.6.1.6), encoded by BCAT2. PMID 12234469, 12504794, 8938168, 9681479, 974100.
- 4-methyl-2-oxopentanoate + H+ + lipoamide => CO2 + S-(3-methylbutanoyl)-dihydrolipoamide in the mitochondria. HMR_6421 (EC 1.2.4.4), encoded by BCKDHB and TMEM91 and BCKDHA. PMID 11839747, 12387880, 15576032.
- CoA + S-(3-methylbutanoyl)-dihydrolipoamide => dihydrolipoamide + isovaleryl-CoA in the mitochondria. HMR_6422 (EC 2.3.1.168), encoded by DBT. PMID 1943690.
- 4-methyl-2-oxopentanoate + CoA + NAD+ => CO2 + isovaleryl-CoA + NADH in the mitochondria. HMR_3767 (EC 1.2.1.25), encoded by BCKDHB and TMEM91 and BCKDHA.
- 2-methyl-3-oxopropanoate + H2O + NAD+ => 2 H+ + methylmalonate + NADH in the mitochondria. HMR_3759 (EC 1.2.1.3, 1.2.3.1), encoded by ALDH3A2 or ALDH2 or ALDH1B1 or AOX1 or ALDH9A1 or ALDH7A1. PMID 10947204, 10989432, 1527093, 16683190, 8120000, 8155713, 8634152, 9787093.
- CoA + H+ + methylmalonate => (R)-methylmalonyl-CoA + H2O in the mitochondria. HMR_3763 (EC 3.1.2.17, 1.2.1.18), encoded by ALDH6A1. PMID 3071714, 6885824.
- 3-methyl-2-oxobutyrate + H+ + lipoamide => CO2 + S-(2-methylpropanoyl)-dihydrolipoamide in the mitochondria. HMR_6416 (EC 1.2.4.4), encoded by BCKDHB and TMEM91 and BCKDHA. PMID 11839747, 12387880, 15576032.

Subsystem: Valine, leucine, and isoleucine metabolism